One subsystem of Gut microbiome atlas model msp_0243, a genome-scale metabolic model of [Clostridium] sp. CAG:253 (metagenomic species pangenome msp_0243): 18 reactions.
The model file names no subsystems; reactions are grouped by the subsystem or pathway that their identifiers have in BiGG, VMH, KEGG or MetaCyc, so a group may be only a fragment of its pathway.

1. L-Tyrosine:tRNA(Tyr) ligase (AMP-forming), EC 6.1.1.1
   ATP + H+ + L-Tyrosine + tRNA(Tyr) -> PPi + AMP + L-Tyrosyl-tRNA(Tyr)  (cytosol)

2. L-Alanine:tRNA(Ala) ligase (AMP-forming), EC 6.1.1.7
   ATP + L-Alanine + H+ + tRNA(Ala) -> PPi + AMP + L-Alanyl-tRNA  (cytosol)

3. L-Arginine:tRNA(Arg) ligase (AMP-forming), EC 6.1.1.19
   ATP + L-Arginine + H+ + tRNA(Arg) -> PPi + AMP + L-Arginyl-tRNA  (cytosol)

4. L-Asparagine:tRNA(Asn) ligase (AMP-forming), EC 6.1.1.22
   ATP + H+ + L-Asparagine + tRNA(Asn) -> PPi + AMP + Asn-tRNA(Asn)  (cytosol)

5. L-Cysteine:tRNA(Cys) ligase (AMP-forming), EC 6.1.1.16
   ATP + H+ + L-Cysteine + tRNA(Cys) -> PPi + AMP + L-Cysteinyl-tRNA(Cys)  (cytosol)

6. L-Glutamine:tRNA(Gln) ligase (AMP-forming), EC 6.1.1.18
   ATP + L-Glutamine + H+ + tRNA(Gln) -> PPi + AMP + Gln-tRNA(Gln)  (cytosol)

7. Glycine:tRNA(Gly) ligase (AMP-forming), EC 6.1.1.14
   ATP + Glycine + H+ + tRNA(Gly) -> PPi + AMP + Glycyl-tRNA(Gly)  (cytosol)

8. L-Histidine:tRNA(His) ligase (AMP-forming), EC 6.1.1.21
   ATP + H+ + L-Histidine + tRNA(His) -> PPi + AMP + L-Histidyl-tRNA(His)  (cytosol)

9. L-Isoleucine:tRNA(Ile) ligase (AMP-forming), EC 6.1.1.5
   ATP + H+ + L-Isoleucine + tRNA(Ile) -> PPi + AMP + L-Isoleucyl-tRNA(Ile)  (cytosol)

10. L-Leucine:tRNA(Leu) ligase (AMP-forming), EC 6.1.1.4
   ATP + H+ + L-Leucine + tRNA(Leu) -> PPi + AMP + L-Leucyl-tRNA  (cytosol)

11. L-Methionine:tRNAMet ligase (AMP-forming), EC 6.1.1.10
   ATP + L-Methionine + H+ + tRNA(Met) -> PPi + AMP + L-Methionyl-tRNA  (cytosol)

12. L-Phenylalanine:tRNA(Ala) ligase (AMP-forming), EC 6.1.1.20
   ATP + L-Phenylalanine + H+ + tRNA(Phe) -> PPi + AMP + L-Phenylalanyl-tRNA(Phe)  (cytosol)

13. L-Proline:tRNA(Pro) ligase (AMP-forming), EC 6.1.1.15
   ATP + H+ + L-Proline + tRNA(Pro) -> PPi + AMP + L-Prolyl-tRNA(Pro)  (cytosol)

14. L-Serine:tRNA(Ser) ligase (AMP-forming), EC 6.1.1.11
   ATP + L-Serine + tRNA(Ser) -> PPi + AMP + L-Seryl-tRNA(Ser)  (cytosol)

15. L-Threonine:tRNA(Thr) ligase (AMP-forming), EC 6.1.1.3
   ATP + L-Threonine + tRNA(Thr) -> PPi + AMP + L-Threonyl-tRNA(Thr)  (cytosol)

16. L-Tryptophan -tRNA(Trp) ligase (AMP-forming), EC 6.1.1.2
   ATP + L-Tryptophan + H+ + tRNA(Trp) -> PPi + AMP + L-Tryptophanyl-tRNA(Trp)  (cytosol)

17. L-Valine:tRNAVal ligase (AMP-forming), EC 6.1.1.9
   ATP + H+ + L-Valine + tRNA(Val) -> PPi + AMP + L-Valyl-tRNA(Val)  (cytosol)

18. L-Aspartate:tRNA(Asp) ligase (AMP-forming), EC 6.1.1.12, 6.1.1.23
   ATP + L-Aspartate + H+ + tRNA(Asp) -> PPi + AMP + L-Aspartyl-tRNA(Asp)  (cytosol)

Subsystem: Aminoacyl-tRNA biosynthesis